One subsystem of blankName (saracardoso/Metabolic_Models), a genome-scale metabolic model of Homo sapiens: 56 reactions and 3 genes.

- CoA + O-acetylcarnitine → acetyl-CoA + L-carnitine in the cytosol. MAR02591 (EC 2.3.1.21), encoded by CPT1A or CPT1C or CPT1B. PMID 14598172, 2351134, 6361812, 8132483. Closed in the default model.
- butyryl-CoA + L-carnitine ⇌ CoA + O-butanoylcarnitine in the cytosol. MAR00159 (EC 2.3.1.21), encoded by CPT1A or CPT1C or CPT1B. PMID 12133002, 4475632, 5810070.
- CoA + malonyl-carnitin ⇌ L-carnitine + malonyl-CoA in the cytosol. MAR02599 (EC 2.3.1.21), encoded by CPT1A or CPT1C or CPT1B. PMID 1735445, 1988962, 2355017, 6361812, 7892212.
- CoA + tridecanoylcarnitine ⇌ L-carnitine + tridecanoyl-CoA in the cytosol. MAR02605 (EC 2.3.1.21), encoded by CPT1A or CPT1C or CPT1B.
- (9E)-tetradecenoyl-CoA + L-carnitine ⇌ CoA + tetradecenoylcarnitine(5) in the cytosol. MAR02611 (EC 2.3.1.21), encoded by CPT1A or CPT1C or CPT1B.
- (7Z)-tetradecenoyl-CoA + L-carnitine ⇌ CoA + tetradecenoylcarnitine(7) in the cytosol. MAR02614 (EC 2.3.1.21), encoded by CPT1A or CPT1C or CPT1B.
- 5-tetradecenoyl-CoA + L-carnitine ⇌ CoA + tetradecenoylcarnitine(9) in the cytosol. MAR02620 (EC 2.3.1.21), encoded by CPT1A or CPT1C or CPT1B.
- CoA + pentadecanoylcarnitine ⇌ L-carnitine + pentadecanoyl-CoA in the cytosol. MAR02623 (EC 2.3.1.21), encoded by CPT1A or CPT1C or CPT1B.
- 7-hexadecenoyl-CoA + L-carnitine ⇌ CoA + hexadecenoylcarnitine(9) in the cytosol. MAR02633 (EC 2.3.1.21), encoded by CPT1A or CPT1C or CPT1B.
- CoA + heptadecanoylcarnitine ⇌ heptadecanoyl-CoA + L-carnitine in the cytosol. MAR02642 (EC 2.3.1.21), encoded by CPT1A or CPT1C or CPT1B.
- (10Z)-heptadecenoyl-CoA + L-carnitine ⇌ CoA + heptadecenoylcarnitine(7) in the cytosol. MAR02648 (EC 2.3.1.21), encoded by CPT1A or CPT1C or CPT1B.
- 9-heptadecenoyl-CoA + L-carnitine ⇌ CoA + heptadecenoylcarnitine(8) in the cytosol. MAR02651 (EC 2.3.1.21), encoded by CPT1A or CPT1C or CPT1B.
- CoA + stearoylcarnitine ⇌ L-carnitine + stearoyl-CoA in the cytosol. MAR02654 (EC 2.3.1.21), encoded by CPT1A or CPT1C or CPT1B.
- (13Z)-octadecenoyl-CoA + L-carnitine ⇌ CoA + octadecenoylcarnitine(5) in the cytosol. MAR02657 (EC 2.3.1.21), encoded by CPT1A or CPT1C or CPT1B.
- CoA + octadecenoylcarnitine(7) ⇌ cis-vaccenoyl-CoA + L-carnitine in the cytosol. MAR02660 (EC 2.3.1.21), encoded by CPT1A or CPT1C or CPT1B.
- CoA + L-oleoylcarnitine ⇌ L-carnitine + oleoyl-CoA in the cytosol. MAR02663 (EC 2.3.1.21), encoded by CPT1A or CPT1C or CPT1B. PMID 1735445, 1988962, 2355017, 6361812, 7892212.
- (9E)-octadecenoyl-CoA + L-carnitine → (9E)-octadecenoylcarnitine + CoA in the cytosol. MAR02666 (EC 2.3.1.21), encoded by CPT1A or CPT1C or CPT1B. Closed in the default model.
- (7Z)-octadecenoyl-CoA + L-carnitine ⇌ CoA + octadecenoylcarnitine(11) in the cytosol. MAR02669 (EC 2.3.1.21), encoded by CPT1A or CPT1C or CPT1B.
- (6Z,9Z)-octadecadienoyl-CoA + L-carnitine → (6Z,9Z)-octadecadienoylcarnitine + CoA in the cytosol. MAR02672 (EC 2.3.1.21), encoded by CPT1A or CPT1C or CPT1B. Closed in the default model.
- CoA + nonadecanoylcarnitine ⇌ L-carnitine + nonadecanoyl-CoA in the cytosol. MAR02675 (EC 2.3.1.21), encoded by CPT1A or CPT1C or CPT1B.
- CoA + eicosanoylcarnitine ⇌ eicosanoyl-CoA + L-carnitine in the cytosol. MAR02678 (EC 2.3.1.21), encoded by CPT1A or CPT1C or CPT1B.
- (13Z)-eicosenoyl-CoA + L-carnitine ⇌ CoA + eicosenoylcarnitine(7) in the cytosol. MAR02681 (EC 2.3.1.21), encoded by CPT1A or CPT1C or CPT1B.
- (11Z)-eicosenoyl-CoA + L-carnitine ⇌ CoA + eicosenoylcarnitine(9) in the cytosol. MAR02684 (EC 2.3.1.21), encoded by CPT1A or CPT1C or CPT1B.
- 9-eicosenoyl-CoA + L-carnitine ⇌ CoA + eicosenoylcarnitine(11) in the cytosol. MAR02687 (EC 2.3.1.21), encoded by CPT1A or CPT1C or CPT1B.
- (8Z,11Z)-eicosadienoyl-CoA + L-carnitine ⇌ (8Z,11Z)-eicosadienoylcarnitine + CoA in the cytosol. MAR02690 (EC 2.3.1.21), encoded by CPT1A or CPT1C or CPT1B.
- (5Z,8Z,11Z)-eicosatrienoyl-CoA + L-carnitine ⇌ (5Z,8Z,11Z)-eicosatrienoylcarnitine + CoA in the cytosol. MAR02693 (EC 2.3.1.21), encoded by CPT1A or CPT1C or CPT1B.
- CoA + heneicosanoylcarnitine ⇌ heneicosanoyl-CoA + L-carnitine in the cytosol. MAR02699 (EC 2.3.1.21), encoded by CPT1A or CPT1C or CPT1B.
- CoA + docosanoylcarnitine ⇌ docosanoyl-CoA + L-carnitine in the cytosol. MAR02702 (EC 2.3.1.21), encoded by CPT1A or CPT1C or CPT1B.
- (13Z)-docosenoyl-CoA + L-carnitine ⇌ CoA + docosenoylcarnitine in the cytosol. MAR02705 (EC 2.3.1.21), encoded by CPT1A or CPT1C or CPT1B.
- (11Z)-docosenoyl-CoA + L-carnitine ⇌ CoA + docosenoylcarnitine(11) in the cytosol. MAR02708 (EC 2.3.1.21), encoded by CPT1A or CPT1C or CPT1B.
- CoA + octadecatrienoylcarnitine ⇌ L-carnitine + linolenoyl-CoA in the cytosol. MAR02711 (EC 2.3.1.21), encoded by CPT1A or CPT1C or CPT1B.
- (6Z,9Z,12Z,15Z)-octadecatetraenoyl-CoA + L-carnitine ⇌ (6Z,9Z,12Z,15Z)-octadecatetraenoylcarnitine + CoA in the cytosol. MAR02714 (EC 2.3.1.21), encoded by CPT1A or CPT1C or CPT1B.
- (8Z,11Z,14Z,17Z)-eicosatetraenoyl-CoA + L-carnitine ⇌ (8Z,11Z,14Z,17Z)-eicosatetraenoylcarnitine + CoA in the cytosol. MAR02717 (EC 2.3.1.21), encoded by CPT1A or CPT1C or CPT1B.
- (5Z,8Z,11Z,14Z,17Z)-eicosapentaenoyl-CoA + L-carnitine ⇌ (5Z,8Z,11Z,14Z,17Z)-eicosapentaenoylcarnitine + CoA in the cytosol. MAR02720 (EC 2.3.1.21), encoded by CPT1A or CPT1C or CPT1B.
- (7Z,10Z,13Z,16Z,19Z)-docosapentaenoyl-CoA + L-carnitine ⇌ (7Z,10Z,13Z,16Z,19Z)-docosapentaenoylcarnitine + CoA in the cytosol. MAR02726 (EC 2.3.1.21), encoded by CPT1A or CPT1C or CPT1B.
- (4Z,7Z,10Z,13Z,16Z,19Z)-docosahexaenoyl-CoA + L-carnitine ⇌ CoA + docosahexaenoylcarnitine in the cytosol. MAR02730 (EC 2.3.1.21), encoded by CPT1A or CPT1C or CPT1B.
- (11Z,14Z,17Z)-eicosatrienoyl-CoA + L-carnitine ⇌ (11Z,14Z,17Z)-eicosatrienoylcarnitine + CoA in the cytosol. MAR02733 (EC 2.3.1.21), encoded by CPT1A or CPT1C or CPT1B.
- 13,16,19-docosatrienoyl-CoA + L-carnitine ⇌ 13,16,19-docosatrienoylcarnitine + CoA in the cytosol. MAR02736 (EC 2.3.1.21), encoded by CPT1A or CPT1C or CPT1B.
- 10,13,16,19-docosatetraenoyl-CoA + L-carnitine ⇌ 10,13,16,19-docosatetraenoylcarnitine + CoA in the cytosol. MAR02739 (EC 2.3.1.21), encoded by CPT1A or CPT1C or CPT1B.
- CoA + gamma-linolenoylcarnitine ⇌ gamma-linolenoyl-CoA + L-carnitine in the cytosol. MAR02746 (EC 2.3.1.21), encoded by CPT1A or CPT1C or CPT1B.
- CoA + eicosatrienoylcarnitine ⇌ dihomo-gamma-linolenoyl-CoA + L-carnitine in the cytosol. MAR02752 (EC 2.3.1.21), encoded by CPT1A or CPT1C or CPT1B.
- arachidonyl-carnitine + CoA ⇌ arachidonyl-CoA + L-carnitine in the cytosol. MAR02755 (EC 2.3.1.21), encoded by CPT1A or CPT1C or CPT1B. PMID 1735445, 1988962, 2355017, 6361812, 7892212.
- (7Z,10Z,13Z,16Z)-docosatetraenoyl-CoA + L-carnitine ⇌ CoA + ocosatetraenoylcarnitine in the cytosol. MAR02759 (EC 2.3.1.21), encoded by CPT1A or CPT1C or CPT1B.
- (4Z,7Z,10Z,13Z,16Z)-docosapentaenoyl-CoA + L-carnitine ⇌ (4Z,7Z,10Z,13Z,16Z)-docosapentaenoylcarnitine + CoA in the cytosol. MAR02762 (EC 2.3.1.21), encoded by CPT1A or CPT1C or CPT1B.
- (11Z,14Z)-eicosadienoyl-CoA + L-carnitine ⇌ CoA + eicosadienoylcarnitine in the cytosol. MAR02768 (EC 2.3.1.21), encoded by CPT1A or CPT1C or CPT1B.
- (13Z,16Z)-docosadienoyl-CoA + L-carnitine ⇌ (13Z,16Z)-docosadienoylcarnitine + CoA + H+ in the cytosol. MAR02771 (EC 2.3.1.21), encoded by CPT1A or CPT1C or CPT1B.
- 10,13,16-docosatrienoyl-CoA + L-carnitine ⇌ 10,13,16-docosatrienoylcarnitine + CoA in the cytosol. MAR02774 (EC 2.3.1.21), encoded by CPT1A or CPT1C or CPT1B.
- 12,15,18,21-tetracosatetraenoyl-CoA + L-carnitine ⇌ 12,15,18,21-tetracosatetraenoylcarnitine + CoA in the cytosol. MAR02877 (EC 2.3.1.21), encoded by CPT1A or CPT1C or CPT1B.
- 4(R),8-dimethyl-nonanoyl-CoA + L-carnitine ⇌ 4,8-dimethylnonanoylcarnitine + CoA in the cytosol. MAR03521, no gene assigned.
- CoA + O-propanoylcarnitine → L-carnitine + propanoyl-CoA in the cytosol. MAR02594 (EC 2.3.1.21), encoded by CPT1A or CPT1C or CPT1B. PMID 12133002, 4475632, 5810070. Closed in the default model.
- CoA + dodecanoylcarnitine → lauroyl-CoA + L-carnitine in the cytosol. MAR02602 (EC 2.3.1.21), encoded by CPT1A or CPT1C or CPT1B. Closed in the default model.
- CoA + tetradecanoylcarnitine → L-carnitine + myristoyl-CoA in the cytosol. MAR02608 (EC 2.3.1.21), encoded by CPT1A or CPT1C or CPT1B. Closed in the default model.
- CoA + L-palmitoylcarnitine → L-carnitine + palmitoyl-CoA in the cytosol. MAR02626 (EC 2.3.1.21), encoded by CPT1A or CPT1C or CPT1B. PMID 1735445, 1988962, 2355017, 6361812, 7892212, 14517221, 9691089, 11790793, 14711372, 11356169, 9344464. Closed in the default model.
- CoA + palmitoleoyl-carnitine → L-carnitine + palmitoleoyl-CoA in the cytosol. MAR02636 (EC 2.3.1.21), encoded by CPT1A or CPT1C or CPT1B. PMID 1735445, 1988962, 2355017, 6361812, 7892212. Closed in the default model.
- CoA + linoleic-carnitine → L-carnitine + linoleoyl-CoA in the cytosol. MAR02742 (EC 2.3.1.21), encoded by CPT1A or CPT1C or CPT1B. PMID 1735445, 1988962, 2355017, 6361812, 7892212. Closed in the default model.
- CoA + L-octanoylcarnitine → L-carnitine + octanoyl-CoA in the cytosol. MAR03032 (EC 2.3.1.21), encoded by CPT1A or CPT1C or CPT1B. PMID 1735445, 1988962, 2355017, 6361812, 7892212. Closed in the default model.

Genes: CPT1A, CPT1C, CPT1B

Subsystem: Carnitine shuttle (cytosolic)